Pathway: Sulfur cycle - Campylobacter coli RM1875
KEGG pathway ccf01320
Organism: Campylobacter coli RM1875 (Prokaryotes > Bacteria > Campylobacterota > Campylobacter)
The steps and any description are KEGG's general ones. This genome's genes are matched to them by orthology.
Class: Pathway map

Reactions
  Sulfate => Adenylyl sulfate. ATP + Sulfate <=> Diphosphate + Adenylyl sulfate (R00529, EC 2.7.7.4). Catalysed by sulfate adenylyltransferase: YSQ_00820.
  Hydrogen sulfide => L-Cysteine. O-Acetyl-L-serine + Hydrogen sulfide <=> L-Cysteine + Acetate (R00897, EC 2.5.1.47). Catalysed by cysteine synthase: YSQ_04665.

Modules complete in this genome
  Cysteine biosynthesis, serine => cysteine (M00021)
